One subsystem of SRR22360832_bin.28 (ParkinsonLab/Chicken_microbiome), a genome-scale metabolic model of an organism or community that the file does not name: 3 reactions and 3 genes.

- H+ + Pyruvate + Glyceraldehyde3-phosphate => CO2 + 1-deoxy-D-xylulose5-phosphate in the cytosol. 1-Deoxy-D-xylulose-5-phosphate pyruvate-lyase (carboxylating) (EC 2.2.1.7, 4.1.3.37), encoded by k141_116018_11601_10057.
- L-Cysteine + a [ThiI sulfur-carrier protein]-L-cysteine => L-Alanine + a ThiI persulfide in the cytosol. RXN-9787 (EC 2.8.1.7), encoded by k141_164224_8020_6971 or k141_94166_23116_21950.
- a ThiI persulfide + Adenylated-ThiS-Proteins + 2 Reducedferredoxin => AMP + a [ThiI sulfur-carrier protein]-L-cysteine + C-terminal Gly-NH-CH(2)-C(O)SH residue + 2 Oxidizedferredoxin in the cytosol. RXN-9788 (EC 2.8.1.7), encoded by k141_164224_8020_6971 or k141_94166_23116_21950.

Subsystem: thiazole component of thiamine diphosphate biosynthesis II